Synechocystis sp. PCC 6803 (krotlkpt/syn6803): Amino Acid Metabolism
Organism: Synechocystis sp. PCC 6803
11 reactions and 11 genes.
The model file names no subsystems; reactions are grouped by the subsystem or pathway that their identifiers have in BiGG, VMH, KEGG or MetaCyc, so a group may be only a fragment of its pathway.

1. Shikimate kinase, EC 2.7.1.71
   ATP + Shikimate -> ADP + Shikimate 3-phosphate + H+  (cytosol)
   Genes: sll1669

2. PUTA3, EC 1.2.1.88
   L-Glutamate 5-semialdehyde + NAD+ + H2O -> L-Glutamate + NADH + 2 H+  (cytosol)
   Genes: sll1561

3. LL-diaminopimelate aminotransferase, EC 2.6.1.83
   2,3,4,5-Tetrahydrodipicolinate + L-Glutamate + H2O + H+ -> LL-2,6-Diaminoheptanedioate + 2-Oxoglutarate  (cytosol)
   Genes: sll0480

4. Pyrroline-5-carboxylate reductas (NADP), EC 1.5.1.2
   (S)-1-Pyrroline-5-carboxylate + NADPH + 2 H+ -> L-Proline + NADP+  (cytosol)
   Genes: slr0661

5. Argininosuccinate synthase, reversible, EC 6.3.4.5
   ATP + L-Citrulline + L-Aspartate -> AMP + Diphosphate + N-(L-Arginino)succinate + H+  (cytosol)
   Genes: slr0585

6. Homoserine kinase, EC 2.7.1.39
   ATP + L-Homoserine -> ADP + O-Phospho-L-homoserine + H+  (cytosol)
   Genes: sll1760

7. Phosphoribosyl-ATP pyrophosphatase, EC 3.6.1.31
   1-(5-Phospho-D-ribosyl)-ATP + H2O -> Phosphoribosyl-AMP + Diphosphate + H+  (cytosol)
   Genes: slr0608

8. Citramalate dehydratase, EC 4.2.1.35
   (R)-2-Methylmalate <-> 2-Methylmaleate + H2O  (cytosol)
   Genes: sll1444 and sll1470

9. 3-methylmalate hydratase, EC 4.2.1.33
   2-Methylmaleate + H2O <-> D-erythro-3-Methylmalate  (cytosol)
   Genes: sll1444 and sll1470

10. Carboxyspermidine dehydrogenase, EC 1.5.1.43
   L-Aspartate 4-semialdehyde + H+ + NADPH + Putrescine -> Carboxyspermidine + H2O + NADP+  (cytosol)
   Genes: slr0049

11. Carboxynorspermidine decarboxylase, EC 4.1.1, 4.1.1.96
   Carboxyspermidine + H+ -> CO2 + Spermidine  (cytosol)
   Genes: sll0873

Genes: sll1669, sll1561, slr0661, slr0585, sll1760, sll0480, slr0608, sll1444, sll1470, sll0873, slr0049